Amino sugar and nucleotide sugar metabolism in Bacteroidales bacterium H10 (metagenomic species pangenome msp_0517)
Subsystem of Gut microbiome atlas model msp_0517, a genome-scale metabolic model of Bacteroidales bacterium H10 (metagenomic species pangenome msp_0517). It holds 15 reactions.
The model file names no subsystems; reactions are grouped by the subsystem or pathway that their identifiers have in BiGG, VMH, KEGG or MetaCyc, so a group may be only a fragment of its pathway.

1. Hexosaminidase (rxn00016), EC 3.2.1.52
   H2O + Chitobiose => 2 N-Acetyl-D-glucosamine  (cytosol)

2. ATP:D-glucosamine phosphotransferase (rxn01439), EC 2.7.1.1, 2.7.1.8
   ATP + GLUM => ADP + D-Glucosamine phosphate  (cytosol)

3. D-Glucosamine 1-phosphate 1,6-phosphomutase (rxn01485), EC 5.4.2.10, 5.4.2.2
   D-Glucosamine1-phosphate <=> D-Glucosamine phosphate  (cytosol)

4. CTP:N-acylneuraminate cytidylyltransferase (rxn02943), EC 2.7.7.43
   CTP + NeuNGc => PPi + CMP-NeuNGc  (cytosol)

5. N-Acetylneuraminate 9-phosphate pyruvate-lyase (rxn03064), EC 2.5.1.56, 2.5.1.57
   H2O + Phosphoenolpyruvate + N-Acetylmannosamine 6-phosphate => Phosphate + H+ + N-Acetylneuraminate 9-phosphate  (cytosol)

6. Acetyl-CoA:D-glucosamine-1-phosphate N-acetyltransferase (rxn03638), EC 2.3.1.157, 2.3.1.4
   Acetyl-CoA + D-Glucosamine1-phosphate => CoA + H+ + N-Acetyl-D-glucosamine1-phosphate  (cytosol)

7. UTP:N-acetyl-alpha-D-glucosamine-1-phosphate uridylyltransferase (rxn00293), EC 2.7.7.23
   UTP + N-Acetyl-D-glucosamine1-phosphate <=> PPi + UDP-N-acetylglucosamine  (cytosol)

8. UDP-N-acetyl-D-glucosamine 2-epimerase (rxn00297), EC 5.1.3.14
   UDP-N-acetylglucosamine <=> UDP-N-acetyl-D-mannosamine  (cytosol)

9. rxn01953, EC 3.1.4.-, 5.1.3.14
   H2O + UDP-N-acetyl-D-mannosamine => UDP + N-Acetyl-D-mannosamine  (cytosol)

10. N-Acetylneuraminate pyruvate-lyase (pyruvate-phosphorylating) (rxn01316), EC 2.5.1.56, 4.1.3.19
   H2O + Phosphoenolpyruvate + N-Acetyl-D-mannosamine => Phosphate + H+ + Neu5Ac  (cytosol)

11. CTP:N-acylneuraminate cytidylyltransferase (rxn00827), EC 2.7.7.43
   CTP + Neu5Ac => PPi + CMP-N-acetylneuraminate  (cytosol)

12. Phosphoenolpyruvate:UDP-N-acetyl-D-glucosamine (rxn00461), EC 2.5.1.7
   UDP-N-acetylglucosamine + Phosphoenolpyruvate <=> Phosphate + H+ + UDP-N-acetylglucosamine enolpyruvate  (cytosol)

13. UDP-N-acetylmuramate:NADP+ oxidoreductase (rxn02284), EC 1.1.1.158
   NADH + H+ + UDP-N-acetylglucosamine enolpyruvate => NAD + UDP-MurNAc  (cytosol)

14. UDP-N-acetylmuramate:NADP+ oxidoreductase (rxn02285), EC 1.1.1.158
   NADPH + H+ + UDP-N-acetylglucosamine enolpyruvate => NADP + UDP-MurNAc  (cytosol)

15. rxn07476, EC 2.7.8.-
   Undecaprenylphosphate + UDP-L-Ara4FN <=> UDP + Undecaprenyl phosphate alpha-L-Ara4FN  (cytosol)